Peptidoglycan biosynthesis in Borrelia duttonii (strain Ly)
Subsystem of Path2Models BMID000000141593, a genome-scale metabolic model of Borrelia duttonii (strain Ly). It holds 14 reactions and 22 genes.
The model assigns no subsystems; reactions are grouped by the KEGG pathway of their KEGG reaction, so a group may be only a fragment of its pathway. Arrows are two-way because the pipeline did not curate directions.

1. UDP-N-acetylmuramoyl-L-alanyl-D-glutamyl-meso-2,6-diaminoheptanedioate:D-alanyl-D-alanine ligase(ADP-forming) (MNXR5251_i), EC 6.3.2.10, 6.3.2.15
   H(+) + UDP-N-acetylmuramoyl-L-alanyl-D-glutamyl-6-carboxy-L-lysyl-D-alanyl-D-alanine + ADP + phosphate ⇌ UDP-N-acetylmuramoyl-L-alanyl-D-gamma-glutamyl-meso-2,6-diaminoheptanedioate(4-) + ATP + D-alanyl-D-alanine  (intracellular)
   Genes: BDU_307 or MetaCyc_GJ78_307_MONOMER

2. D-alanine:D-alanine ligase (ADP-forming) (MNXR614_i), EC 6.3.2.4
   H(+) + D-alanyl-D-alanine + ADP + phosphate ⇌ 2 D-alanine zwitterion + ATP  (intracellular)
   Genes: BDU_198 or MetaCyc_GJ78_198_MONOMER

3. UDP-N-acetylmuramoyl-L-alanyl-D-glutamyl-L-lysine:alanyl-D-alanine ligase (ADP-forming) (MNXR56012_i), EC 6.3.2.10
   H(+) + ADP + UDP-N-acetyl-alpha-D-muramoyl-L-alanyl-gamma-D-glutamyl-L-lysyl-D-alanyl-D-alanine + phosphate ⇌ ATP + D-alanyl-D-alanine + UDP-N-acetylmuramoyl-L-alanyl-D-gamma-glutamyl-L-lysine(3-)  (intracellular)
   Genes: BDU_307

4. UDP-N-acetylmuramoyl-L-alanyl-D-glutamate:(L)-meso-2,6-diaminoheptanedioate gamma-ligase (ADP-forming) (MNXR5186_i), EC 6.3.2.13
   H(+) + UDP-N-acetylmuramoyl-L-alanyl-D-gamma-glutamyl-meso-2,6-diaminoheptanedioate(4-) + ADP + phosphate ⇌ ATP + meso-2,6-diaminopimelic acid dizwitterion + UDP-N-acetylmuramoyl-L-alanyl-D-glutamate(4-)  (intracellular)
   Genes: BDU_199 or MetaCyc_GJ78_199_MONOMER

5. UDP-N-acetylmuramoyl-L-alanine:D-glutamate ligase(ADP-forming) (MNXR5205_i), EC 6.3.2.9
   H(+) + ADP + phosphate + UDP-N-acetylmuramoyl-L-alanyl-D-glutamate(4-) ⇌ UDP-N-acetylmuramoyl-L-alaninate(3-) + ATP + D-glutamate  (intracellular)
   Genes: BDU_587 or MetaCyc_GJ78_587_MONOMER

6. UDP-N-acetylmuramate:L-alanine ligase (ADP-forming) (MNXR55986_i), EC 6.3.2.8
   H(+) + UDP-N-acetylmuramoyl-L-alaninate(3-) + ADP + phosphate ⇌ ATP + L-alanine zwitterion + UDP-N-acetyl-alpha-D-muramate  (intracellular)
   Genes: BDU_824 or BDU_829 or MetaCyc_GJ78_824_MONOMER or MetaCyc_GJ78_829_MONOMER

7. UDP-N-acetylmuramate:NADP+ oxidoreductase (MNXR56251_i), EC 1.1.1.158
   H(+) + NADH(2-) + UDP-N-acetyl-3-O-(1-carboxylatovinyl)-alpha-D-glucosamine ⇌ UDP-N-acetyl-alpha-D-muramate + NAD(+)  (intracellular)
   Genes: BDU_599

8. UDP-N-acetylmuramate:NADP+ oxidoreductase (MNXR55988_i), EC 1.1.1.158
   H(+) + UDP-N-acetyl-3-O-(1-carboxylatovinyl)-alpha-D-glucosamine + NADPH ⇌ NADP(+) + UDP-N-acetyl-alpha-D-muramate  (intracellular)
   Genes: BDU_599 or MetaCyc_GJ78_599_MONOMER

9. undecaprenyl-diphosphate phosphohydrolase (MNXR56541_i), EC 3.6.1.27
   H2O + Undecaprenyl diphosphate ⇌ H(+) + ditrans,octacis-undecaprenyl phosphate + phosphate  (intracellular)
   Genes: BDU_261 or MetaCyc_GJ78_261_MONOMER

10. UDPMurAc(oyl-L-Ala-D-gamma-Glu-L-Lys-D-Ala-D-Ala):undecaprenyl-phosphate phospho-N-acetylmuramoyl-pentapeptide-transferase (MNXR59903_i), EC 2.7.8.13
   undecaprenyldiphosphonato-N-acetylmuramoyl-L-alanyl-D-gamma-glutamyl-L-lysyl-D-alanyl-D-alanine + UMP(2-) ⇌ UDP-N-acetyl-alpha-D-muramoyl-L-alanyl-gamma-D-glutamyl-L-lysyl-D-alanyl-D-alanine + ditrans,octacis-undecaprenyl phosphate  (intracellular)
   Genes: BDU_306

11. UDP-N-acetylmuramoyl-L-alanyl-gamma-D-glutamyl-meso-2,6-diaminopimeloyl-D-alanyl-D-alanine:undecaprenyl-phosphate phospho-N-acetylmuramoyl-pentapeptide-transferase (MNXR36199_i), EC 2.7.8.13
   UDP-N-acetylmuramoyl-L-alanyl-D-glutamyl-6-carboxy-L-lysyl-D-alanyl-D-alanine + ditrans,octacis-undecaprenyl phosphate ⇌ N-acetylmuramoyl-L-alanyl-D-glutamyl-meso-2,6-diaminopimelyl-D-alanyl-D-alanine-diphosphoundecaprenol + UMP(2-)  (intracellular)
   Genes: BDU_306 or MetaCyc_GJ78_306_MONOMER

12. UDP-N-acetyl-D-glucosamine:undecaprenyl-diphospho-N-acetylmuramoyl-L-alanyl-gamma-D-glutamyl-meso-2,6-diaminopimeloyl-D-alanyl-D-alanine 4-beta-N-acetylglucosaminlytransferase (MNXR55985_i), EC 2.4.1.227
   H(+) + N-acetylmuramoyl-L-alanyl-D-glutamyl-meso-2,6-diaminopimelyl-D-alanyl-D-alanine-diphosphoundecaprenyl-N-acetylglucosamine + UDP ⇌ N-acetylmuramoyl-L-alanyl-D-glutamyl-meso-2,6-diaminopimelyl-D-alanyl-D-alanine-diphosphoundecaprenol + UDP-N-acetyl-alpha-D-glucosamine(2-)  (intracellular)
   Genes: BDU_771 or MetaCyc_GJ78_771_MONOMER

13. Phosphoenolpyruvate:UDP-N-acetyl-D-glucosamine 1-carboxyvinyl-transferase (MNXR55980_i), EC 2.5.1.7
   UDP-N-acetyl-alpha-D-glucosamine(2-) + phosphoenolpyruvate ⇌ UDP-N-acetyl-3-O-(1-carboxylatovinyl)-alpha-D-glucosamine + phosphate  (intracellular)
   Genes: BDU_476 or MetaCyc_GJ78_476_MONOMER

14. UDP-N-acetyl-D-glucosamine:N-acetyl-alpha-D-muramyl(oyl-L-Ala-gamma-D-Glu-L-Lys-D-Ala-D-Ala)-diphosphoundecaprenol 4-beta-N-acetylglucosaminlytransferase (MNXR55984_i), EC 2.4.1.227
   H(+) + undecaprenyldiphosphonato-N-acetyl-(N-acetylglucosaminyl)muramoyl-L-alanyl-gamma-D-glutamyl-L-lysyl-D-alanyl-D-alanine + UDP ⇌ undecaprenyldiphosphonato-N-acetylmuramoyl-L-alanyl-D-gamma-glutamyl-L-lysyl-D-alanyl-D-alanine + UDP-N-acetyl-alpha-D-glucosamine(2-)  (intracellular)
   Genes: BDU_771 or MetaCyc_GJ78_771_MONOMER

Genes: BDU_307, MetaCyc_GJ78_307_MONOMER, BDU_199, MetaCyc_GJ78_199_MONOMER, BDU_824, BDU_829, MetaCyc_GJ78_824_MONOMER, MetaCyc_GJ78_829_MONOMER, BDU_587, MetaCyc_GJ78_587_MONOMER, BDU_198, MetaCyc_GJ78_198_MONOMER, BDU_476, MetaCyc_GJ78_476_MONOMER, BDU_599, MetaCyc_GJ78_599_MONOMER, BDU_261, MetaCyc_GJ78_261_MONOMER, BDU_771, MetaCyc_GJ78_771_MONOMER, BDU_306, MetaCyc_GJ78_306_MONOMER